A KEGG organism pathway
Organism: Legionella pneumophila subsp. pneumophila LPE509 (Prokaryotes > Bacteria > other Gammaproteobacteria > Legionella)
The steps and any description are KEGG's general ones. This genome's genes are matched to them by orthology.

Genes:
- LPE509_03226: Vibriolysin, extracellular zinc protease [K08604; EC 3.4.24.25]

This pathway is Vibrio cholerae infection - Legionella pneumophila subsp. pneumophila LPE509.
KEGG pathway lpu05110
Class: Human Diseases > Infectious disease: bacterial
